Galactose metabolism in Bacteroides sp. D1
Subsystem of 556258.0 (lanl/friendlyNets), a genome-scale metabolic model of Bacteroides sp. D1. It holds 11 reactions and 21 genes.
The model file names no subsystems; reactions are grouped by the subsystem or pathway that their identifiers have in BiGG, VMH, KEGG or MetaCyc, so a group may be only a fragment of its pathway.

1. ATP:D-tagatose-6-phosphate 1-phosphotransferase, EC 2.7.1.11, 2.7.1.144, 2.7.1.56
   D-Tagatose 6-phosphate + ATP => D-Tagatose 1,6-biphosphate + ADP + H+  (cytosol)
   Genes: EEO48514.1 or EEO49979.1 or EEO51588.1

2. UDPglucose 4-epimerase, EC 5.1.3.2
   UDP-glucose <=> UDP-galactose  (cytosol)
   Genes: EEO50813.1 or EEO52648.1 or EEO48745.1 or EEO51112.1

3. UDP-D-galactopyranose furanomutase, EC 5.4.99.9
   UDP-galactose <=> UDP-D-galacto-1,4-furanose  (cytosol)
   Genes: EEO50814.1 or EEO49487.2

4. Protein-N(pai)-phosphohistidine:sugar N(pai)-phosphotransferase, EC 2.7.1.69
   Dulcose + Protein N-pros-phosphohistidine <=> Protein histidine + Galactitol 1-phosphate  (cytosol)
   Genes: EEO51531.1

5. N-Acetyl-D-galactosamine 6-phosphate amidohydrolase, EC 3.5.1.25
   N-Acetyl-D-galactosamine 6-phosphate + H2O <=> D-Galactosamine 6-phosphate + Acetate  (cytosol)
   Genes: EEO50532.1 or EEO51154.1 or EEO51155.2

6. a-galactosidase (stachyose), EC 3.2.1.22
   Stachyose + H2O => Galactose + Melitose  (cytosol)
   Genes: EEO49021.1 or EEO49123.1 or EEO48831.2 or EEO48451.1 or EEO48830.1 or EEO48992.2

7. melibiose galactohydrolase, EC 3.2.1.22
   Melibiose + H2O <=> D-Glucose + Galactose  (cytosol)
   Genes: EEO49021.1 or EEO49123.1 or EEO48831.2 or EEO48451.1 or EEO48830.1 or EEO48992.2

8. ATP:D-galactose 1-phosphotransferase, EC 2.7.1.6
   ATP + Galactose => D-Galactose 1-phosphate + ADP + H+  (cytosol)
   Genes: EEO49460.1

9. Raffinose galactohydrolase, EC 3.2.1.22
   Melitose + H2O => Sucrose + Galactose  (cytosol)
   Genes: EEO49021.1 or EEO49123.1 or EEO48831.2 or EEO48451.1 or EEO48830.1 or EEO48992.2

10. sucrose glucohydrolase, EC 3.2.1.10, 3.2.1.20, 3.2.1.48
   Sucrose + H2O => D-Glucose + D-Fructose  (cytosol)
   Genes: EEO51996.2

11. rxn03838, EC 3.2.1.22
   Manninotriose + H2O => Galactose + Melibiose  (cytosol)
   Genes: EEO49021.1 or EEO49123.1 or EEO48831.2 or EEO48451.1 or EEO48830.1 or EEO48992.2

Genes: EEO48514.1, EEO49979.1, EEO51588.1, EEO50813.1, EEO52648.1, EEO48745.1, EEO51112.1, EEO51996.2, EEO50814.1, EEO49487.2, EEO51531.1, EEO49021.1, EEO49123.1, EEO48831.2, EEO48451.1, EEO48830.1, EEO48992.2, EEO50532.1, EEO51154.1, EEO51155.2, EEO49460.1